Cardiolipin Biosynthesis CL(18:2(9Z,12Z)/18:1(9Z)/18:2(9Z,11Z)/18:1(9Z)) (SMP0295217, PW300860)

Organism: Mus musculus
Category: Metabolite Pathway / Metabolic
Propagated by homology from PW219149

Reactions among these elements:
1. Dihydroxyacetone phosphate + NADH => Glycerol 3-phosphate + NAD; catalyst: Glycerol-3-phosphate dehydrogenase [NAD(+)], cytoplasmic (Gpd1)
2. Linoleoyl-CoA + Glycerol 3-phosphate => Coenzyme A + LysoPA(18:2(9Z,12Z)/0:0); catalyst: Glycerol-3-phosphate acyltransferase (Gpam), glycerol-3-phosphate acyltransferase
3. LysoPA(18:2(9Z,12Z)/0:0) + Oleoyl-CoA => PA(18:2(9Z,12Z)/18:1(9Z)) + Coenzyme A; catalyst: 1-Acyl-sn-glycerol-3-phosphate acyltransferase epsilon (Agpat5)
4. Cytidine triphosphate + PA(18:2(9Z,12Z)/18:1(9Z)) => Pyrophosphate + CDP-DG(18:2(9Z,12Z)/18:1(9Z)); catalyst: Phosphatidate cytidylyltransferase 2 (Cds2)
5. CDP-DG(18:2(9Z,12Z)/18:1(9Z)) + Glycerol 3-phosphate => PGP(18:2(9Z,12Z)/18:1(9Z)) + Cytidine monophosphate; catalyst: CDP-diacylglycerol--glycerol-3-phosphate 3-phosphatidyltransferase, mitochondrial (Pgs1)

Proteins:
Glycerol-3-phosphate dehydrogenase [NAD(+)], cytoplasmic (Gpd1, P13707); Glycerol-3-phosphate dehydrogenase [NAD(+)], cytoplasmic (Gpd1, Q5DTS5); 1-Acyl-sn-glycerol-3-phosphate acyltransferase epsilon (Agpat5, Q9D1E8); 1-acyl-sn-glycerol-3-phosphate acyltransferase epsilon (Agpat5, Q8CGN6); Phosphatidate cytidylyltransferase 2 (Cds2, Q99L43); Phosphatidate cytidylyltransferase 2 (Cds2, Q6NSU1); CDP-diacylglycerol--glycerol-3-phosphate 3-phosphatidyltransferase, mitochondrial (Pgs1, Q8BHF7); CDP-diacylglycerol--glycerol-3-phosphate 3-phosphatidyltransferase, mitochondrial (Pgs1, Q8R4R7); Phosphatidylglycerophosphatase and protein-tyrosine phosphatase 1 (Ptpmt1, Q66GT5); Phosphatidylglycerophosphatase and protein-tyrosine phosphatase 1 (Ptpmt1, Q9D622); Glycerol-3-phosphate acyltransferase; Cardiolipin synthase

Genes in the diagram:
Gpam, Crls1

Metabolites:
CDP-DG(18:2(9Z,12Z)/18:1(9Z)); Coenzyme A; Cytidine monophosphate; Cytidine triphosphate; Dihydroxyacetone phosphate; Glycerol 3-phosphate; Hydrogen Ion; Linoleoyl-CoA; LysoPA(18:2(9Z,12Z)/0:0); NAD; NADH; Oleoyl-CoA; PA(18:2(9Z,12Z)/18:1(9Z)); PG(16:0/16:0); PGP(18:2(9Z,12Z)/18:1(9Z)); Phosphate; Pyrophosphate; Water

Description:
Cardiolipin (CL) is an important component of the inner mitochondrial membrane where it constitutes about 20% of the total lipid composition. It is essential for the optimal function of numerous enzymes that are involved in mitochondrial energy metabolism (Wikipedia). Cardiolipin biosynthesis occurs mainly in the mitochondria, but there also exists an alternative synthesis route for CDP-diacylglycerol that takes place in the endoplasmic reticulum. This second route may supplement this pathway. All membrane-localized enzymes are coloured dark green in the image. First, dihydroxyacetone phosphate (or glycerone phosphate) from glycolysis is used by the cytosolic enzyme glycerol-3-phosphate dehydrogenase [NAD(+)] to synthesize sn-glycerol 3-phosphate. Second, the mitochondrial outer membrane enzyme glycerol-3-phosphate acyltransferase esterifies an acyl-group to the sn-1 position of sn-glycerol 3-phosphate to form 1-acyl-sn-glycerol 3-phosphate (lysophosphatidic acid or LPA). Third, the enzyme 1-acyl-sn-glycerol-3-phosphate acyltransferase converts LPA into phosphatidic acid (PA or 1,2-diacyl-sn-glycerol 3-phosphate) by esterifying an acyl-group to the sn-2 position of the glycerol backbone. PA is then transferred to the inner mitochondrial membrane to continue cardiolipin synthesis. Fourth, magnesium-dependent phosphatidate cytidylyltransferase catalyzes the conversion of PA into CDP-diacylglycerol. Fifth, CDP-diacylglycerol--glycerol-3-phosphate 3-phosphatidyltransferase synthesizes phosphatidylglycerophosphate (PGP). Sixth, phosphatidylglycerophosphatase and protein-tyrosine phosphatase dephosphorylates PGP to form phosphatidylglycerol (PG). Last, cardiolipin synthase catalyzes the synthesis of cardiolipin by transferring a phosphatidyl group from a second CDP-diacylglycerol to PG. It requires a divalent metal cation cofactor.

References:
PMID 3027100, PMID 3755721, PMID 3015943, PMID 1721057, PMID 16682971, PMID 16141072